One subsystem of KBase model GCF_000218565.1, a genome-scale metabolic model of Afipia carboxidovorans OM5: 3 reactions and 3 genes.
The model file names no subsystems; reactions are grouped by the subsystem or pathway that their identifiers have in BiGG, VMH, KEGG or MetaCyc, so a group may be only a fragment of its pathway.

1. (S)-3-Hydroxybutanoyl-CoA:NADP+ oxidoreductase, EC 1.1.1.157
   NADP + (S)-3-Hydroxybutyryl-CoA <=> NADPH + H+ + Acetoacetyl-CoA  (cytosol)
   Genes: OCA5_RS16030

2. 4-Carboxymuconolactone carboxy-lyase, EC 4.1.1.44
   H+ + 4-Carboxymuconolactone => CO2 + 3-oxoadipate-enol-lactone  (cytosol)
   Genes: OCA5_RS13850

3. 4-oxalocrotonate tautomerase, EC 5.3.2.-, 5.3.2.6
   2-Hydroxymuconate => 4-Oxalocrotonate  (cytosol)
   Genes: OCA5_RS04505

Genes: OCA5_RS16030, OCA5_RS13850, OCA5_RS04505

Subsystem: Benzoate degradation